Pseudomonas_aeruginosa_M37351_SEED_model (liaochen1988/Source_code_for_Pseudomonas_Metabolomics_Paper): Phosphonate and phosphinate metabolism
Organism: Pseudomonas aeruginosa
3 reactions and 4 genes.
The model file names no subsystems; reactions are grouped by the subsystem or pathway that their identifiers have in BiGG, VMH, KEGG or MetaCyc, so a group may be only a fragment of its pathway.

1. CTP:ethanolamine-phosphate cytidylyltransferase, EC 2.7.7.14
   CTP + Ciliatine <=> PPi + H+ + CMPciliatine  (cytosol_0)
   Genes: fig|287.6623.peg.5528 or fig|287.6623.peg.5879

2. (2-Aminoethyl)phosphonate:pyruvate aminotransferase, EC 2.6.1.37
   Pyruvate + Ciliatine <=> L-Alanine + Phosphonoacetaldehyde  (cytosol_0)
   Genes: fig|287.6623.peg.2295

3. 2-Phosphonoacetaldehyde phosphonohydrolase, EC 3.11.1.1
   H2O + Phosphonoacetaldehyde => Phosphate + H+ + Acetaldehyde  (cytosol_0)
   Genes: fig|287.6623.peg.2296

Genes: fig|287.6623.peg.5528, fig|287.6623.peg.5879, fig|287.6623.peg.2296, fig|287.6623.peg.2295